Biosynthesis of cofactors - Micromonas pusilla (part 2 of 2)
KEGG pathway mpp01240
Organism: Micromonas pusilla (Eukaryotes > Plants > Green algae > Mamiellophyceae)
Derived from the reference map by orthology, which does not show that the pathway is active here.

Siroheme biosynthesis, glutamyl-tRNA => siroheme (module M00846, partly present)
Step 8: Sirohydrochlorin => Siroheme. Siroheme + 2 H+ <=> Fe2+ + Sirohydrochlorin (R02864, EC 4.99.1.4). Catalysed by sirohydrochlorin ferrochelatase: MICPUCDRAFT_11758.

Phylloquinone biosynthesis, chorismate (+ phytyl-PP) => phylloquinol (module M00932, partly present)
Step 1: Chorismate <=> Isochorismate (R01717, EC 5.4.4.2). Catalysed by isochorismate synthase / 2-succinyl-5-enolpyruvyl-6-hydroxy-3-cyclohexene-1-carboxylate synthase / 2-succinyl-6-hydroxy-2,4-cyclohexadiene-1-carboxylate synthase / o-succinylbenzoate synthase: JGI:MicpuC2_43278 (MICPUCDRAFT_43278).
Step 2: Isochorismate => 2-Succinyl-5-enolpyruvyl-6-hydroxy-3-cyclohexene-1-carboxylate. Isochorismate + 2-Oxoglutarate <=> 2-Succinyl-5-enolpyruvyl-6-hydroxy-3-cyclohexene-1-carboxylate + CO2 (R08165, EC 2.2.1.9). Catalysed by isochorismate synthase / 2-succinyl-5-enolpyruvyl-6-hydroxy-3-cyclohexene-1-carboxylate synthase / 2-succinyl-6-hydroxy-2,4-cyclohexadiene-1-carboxylate synthase / o-succinylbenzoate synthase: JGI:MicpuC2_43278.
Step 3: 2-Succinyl-5-enolpyruvyl-6-hydroxy-3-cyclohexene-1-carboxylate => (1R,6R)-6-Hydroxy-2-succinylcyclohexa-2,4-diene-1-carboxylate. 2-Succinyl-5-enolpyruvyl-6-hydroxy-3-cyclohexene-1-carboxylate <=> (1R,6R)-6-Hydroxy-2-succinylcyclohexa-2,4-diene-1-carboxylate + Pyruvate (R08166, EC 4.2.99.20). Catalysed by isochorismate synthase / 2-succinyl-5-enolpyruvyl-6-hydroxy-3-cyclohexene-1-carboxylate synthase / 2-succinyl-6-hydroxy-2,4-cyclohexadiene-1-carboxylate synthase / o-succinylbenzoate synthase: JGI:MicpuC2_43278.
Step 4: (1R,6R)-6-Hydroxy-2-succinylcyclohexa-2,4-diene-1-carboxylate => 2-Succinylbenzoate. 2-Succinylbenzoate + H2O <=> (1R,6R)-6-Hydroxy-2-succinylcyclohexa-2,4-diene-1-carboxylate (R04031, EC 4.2.1.113). Catalysed by isochorismate synthase / 2-succinyl-5-enolpyruvyl-6-hydroxy-3-cyclohexene-1-carboxylate synthase / 2-succinyl-6-hydroxy-2,4-cyclohexadiene-1-carboxylate synthase / o-succinylbenzoate synthase: JGI:MicpuC2_43278.
Step 5: 2-Succinylbenzoate => 2-Succinylbenzoyl-CoA. Reaction R04030. No gene is listed for this step.
Step 6: 2-Succinylbenzoyl-CoA => 1,4-Dihydroxy-2-naphthoyl-CoA. Reaction R07263. No gene is listed for this step.
Step 7: 1,4-Dihydroxy-2-naphthoyl-CoA => 1,4-Dihydroxy-2-naphthoate. Reaction R07262. No gene is listed for this step.
Step 8: 1,4-Dihydroxy-2-naphthoate => 2-Carboxy-1,4-naphthoquinone. Reaction R12254. No gene is listed for this step.
Step 9: 2-Carboxy-1,4-naphthoquinone + Phytyl diphosphate => 2-Phytyl-1,4-naphthoquinone. Phytyl diphosphate + 2-Carboxy-1,4-naphthoquinone <=> 2-Phytyl-1,4-naphthoquinone + Diphosphate + CO2 (R12255, EC 2.5.1.130). Catalysed by 2-carboxy-1,4-naphthoquinone phytyltransferase: JGI:MicpuC2_5008 (MICPUCDRAFT_5008).
Step 10: 2-Phytyl-1,4-naphthoquinone => Demethylphylloquinol. 2-Phytyl-1,4-naphthoquinone + NADPH + H+ <=> Demethylphylloquinol + NADP+ (R11061, EC 1.6.5.12). Catalysed by demethylphylloquinone reductase: JGI:MicpuC2_47596 (MICPUCDRAFT_47596).
Step 11: Demethylphylloquinol => Phylloquinol. Demethylphylloquinol + S-Adenosyl-L-methionine <=> Phylloquinol + S-Adenosyl-L-homocysteine (R04994, EC 2.1.1.329). Catalysed by demethylphylloquinol methyltransferase: JGI:MicpuC2_6421 (MICPUCDRAFT_6421).

Ascorbate biosynthesis, plants, fructose-6P => ascorbate (module M00114, partly present)
Step 1: D-Fructose 6-phosphate => D-Mannose 6-phosphate. D-Mannose 6-phosphate <=> D-Fructose 6-phosphate (R00772, EC 5.3.1.8). Catalysed by mannose-6-phosphate isomerase: MICPUCDRAFT_27865.
Step 2: D-Mannose 6-phosphate <=> D-Mannose 1-phosphate (R01818, EC 5.4.2.8). Catalysed by phosphomannomutase: MICPUCDRAFT_13873.
Step 3: D-Mannose 1-phosphate => GDP-mannose. Reaction R00885. No gene is listed for this step.
Step 4: GDP-mannose <=> GDP-L-galactose (R00889, EC 5.1.3.18). Catalysed by GDP-D-mannose 3', 5'-epimerase: MICPUCDRAFT_46037.
Step 5: GDP-L-galactose => beta-L-Galactose 1-phosphate. GDP-L-galactose + D-Mannose 1-phosphate <=> beta-L-Galactose 1-phosphate + GDP-mannose (R07678, EC 2.7.7.69). Catalysed by GDP-L-galactose phosphorylase: JGI:MicpuC2_63706 (MICPUCDRAFT_63706).
Step 6: beta-L-Galactose 1-phosphate => L-Galactose. beta-L-Galactose 1-phosphate + H2O <=> L-Galactose + Orthophosphate (R07674, EC 3.1.3.93). Catalysed by inositol-phosphate phosphatase / L-galactose 1-phosphate phosphatase: MICPUCDRAFT_15690.
Step 7: L-Galactose => L-Galactono-1,4-lactone. Reaction R07675. No gene is listed for this step.
Step 8: L-Galactono-1,4-lactone => Ascorbate. L-Galactono-1,4-lactone + 2 Ferricytochrome c <=> Ascorbate + 2 Ferrocytochrome c + 2 H+ (R00640, EC 1.3.2.3). Catalysed by L-galactono-1,4-lactone dehydrogenase: MICPUCDRAFT_57072.

NAD biosynthesis, aspartate => quinolinate => NAD (module M00115, partly present)
Step 1: L-Aspartate => Iminoaspartate. L-Aspartate + Oxygen <=> Iminoaspartate + Hydrogen peroxide (R00481, EC 1.4.3.16). Catalysed by L-aspartate oxidase: MICPUCDRAFT_66855.
Step 2: Iminoaspartate => Quinolinate. Quinolinate + 2 H2O + Orthophosphate <=> Iminoaspartate + Glycerone phosphate (R04292, EC 2.5.1.72). Catalysed by quinolinate synthase: MICPUCDRAFT_54041.
Step 3: Quinolinate => Nicotinate D-ribonucleotide. Nicotinate D-ribonucleotide + Diphosphate + CO2 <=> Quinolinate + 5-Phospho-alpha-D-ribose 1-diphosphate (R03348, EC 2.4.2.19). Catalysed by nicotinate-nucleotide pyrophosphorylase (carboxylating): MICPUCDRAFT_30783.
Step 4: Nicotinate D-ribonucleotide => Deamino-NAD+. Reaction R03005. No gene is listed for this step.
Step 5: Deamino-NAD+ => NAD+. ATP + Deamino-NAD+ + L-Glutamine + H2O <=> AMP + Diphosphate + NAD+ + L-Glutamate (R00257, EC 6.3.5.1). Catalysed by NAD+ synthase (glutamine-hydrolysing): MICPUCDRAFT_46678.

Molybdenum cofactor biosynthesis, GTP => molybdenum cofactor (module M00880, partly present)
Step 1: GTP => (8S)-3',8-Cyclo-7,8-dihydroguanosine 5'-triphosphate. Reaction R09394. No gene is listed for this step.
Step 2: (8S)-3',8-Cyclo-7,8-dihydroguanosine 5'-triphosphate => Precursor Z. (8S)-3',8-Cyclo-7,8-dihydroguanosine 5'-triphosphate + H2O <=> Precursor Z + Diphosphate (R11372, EC 4.6.1.17). Catalysed by cyclic pyranopterin monophosphate synthase: CNX3 (MICPUCDRAFT_50687).
Step 3: Precursor Z => Molybdopterin. Precursor Z + 2 Thiocarboxy-[sulfur-carrier protein] <=> Molybdopterin + 2 Sulfur-carrier protein (R09395, EC 2.8.1.12). Catalysed by molybdopterin synthase catalytic subunit: CNX6B (MICPUCDRAFT_53761).
Step 4: Molybdopterin => Adenylated molybdopterin. ATP + Molybdopterin <=> Diphosphate + Adenylated molybdopterin (R09726, EC 2.7.7.75). Catalysed by gephyrin: CNX1E (MICPUCDRAFT_44375).
Step 5: Adenylated molybdopterin => Molybdoenzyme molybdenum cofactor. Adenylated molybdopterin + Molybdate <=> Molybdoenzyme molybdenum cofactor + AMP + H2O (R09735, EC 2.10.1.1). Catalysed by gephyrin: CNX1E.

Adenine ribonucleotide biosynthesis, IMP => ADP,ATP (module M00049, partly present)
Step 1: IMP => N6-(1,2-Dicarboxyethyl)-AMP. GTP + IMP + L-Aspartate <=> GDP + Orthophosphate + N6-(1,2-Dicarboxyethyl)-AMP (R01135, EC 6.3.4.4). Catalysed by adenylosuccinate synthase: MICPUCDRAFT_47447.
Step 2: N6-(1,2-Dicarboxyethyl)-AMP => AMP. Reaction R01083. No gene is listed for this step.
Step 3: AMP => ADP. ATP + AMP <=> 2 ADP (R00127, EC 2.7.4.3). Catalysed by adenylate kinase: MICPUCDRAFT_17674, MICPUCDRAFT_19341, MICPUCDRAFT_32766, MICPUCDRAFT_41274, MICPUCDRAFT_67168; adenylate kinase: MICPUCDRAFT_13464.
Step 4: ADP => ATP. ATP + NDP <=> ADP + Nucleoside triphosphate (R00331, EC 2.7.4.6). Catalysed by nucleoside-diphosphate kinase: MICPUCDRAFT_20218, MICPUCDRAFT_35405, MICPUCDRAFT_60912.

Pantothenate biosynthesis, valine/L-aspartate => pantothenate (module M00119, partly present)
Step 1: L-Valine <=> 3-Methyl-2-oxobutanoic acid. L-Valine + 2-Oxoglutarate <=> 3-Methyl-2-oxobutanoic acid + L-Glutamate (R01214, EC 2.6.1.42). Catalysed by branched-chain amino acid aminotransferase: JGI:MicpuC2_47963 (MICPUCDRAFT_47963), JGI:MicpuC2_49600 (MICPUCDRAFT_49600).
Step 2: 3-Methyl-2-oxobutanoic acid => 2-Dehydropantoate. 5,10-Methylenetetrahydrofolate + 3-Methyl-2-oxobutanoic acid + H2O <=> Tetrahydrofolate + 2-Dehydropantoate (R01226, EC 2.1.2.11). Catalysed by 3-methyl-2-oxobutanoate hydroxymethyltransferase: MICPUCDRAFT_34318.
Step 3: 2-Dehydropantoate => (R)-Pantoate. Reaction R02472. No gene is listed for this step.
Step 4: New starting compound: L-Aspartate => beta-Alanine. Reaction R00489. No gene is listed for this step.
Step 5: (R)-Pantoate + beta-Alanine => Pantothenate. ATP + (R)-Pantoate + beta-Alanine <=> AMP + Diphosphate + Pantothenate (R02473, EC 6.3.2.1). Catalysed by pantoate--beta-alanine ligase: MICPUCDRAFT_15500.

Plastoquinone biosynthesis, homogentisate + solanesyl-PP => plastoquinol (module M00933, partly present)
Step 1: Homogentisate + all-trans-Nonaprenyl diphosphate => 2-Methyl-6-solanyl-1,4-benzoquinol. Homogentisate + all-trans-Nonaprenyl diphosphate <=> 2-Methyl-6-solanyl-1,4-benzoquinol + Diphosphate + CO2 (R08782, EC 2.5.1.117). Catalysed by homogentisate solanesyltransferase: JGI:MicpuC2_58789 (MICPUCDRAFT_58789).
Step 2: 2-Methyl-6-solanyl-1,4-benzoquinol => Plastoquinol-9. S-Adenosyl-L-methionine + 2-Methyl-6-solanyl-1,4-benzoquinol <=> S-Adenosyl-L-homocysteine + Plastoquinol-9 (R10709, EC 2.1.1.295). Catalysed by MPBQ/MSBQ methyltransferase: JGI:MicpuC2_34256, JGI:MicpuC2_49396.

Further reactions
  4-Amino-2-methyl-5-(phosphooxymethyl)pyrimidine => 4-Amino-5-hydroxymethyl-2-methylpyrimidine diphosphate. ATP + 4-Amino-2-methyl-5-(phosphooxymethyl)pyrimidine <=> ADP + 4-Amino-5-hydroxymethyl-2-methylpyrimidine diphosphate (R04509, EC 2.7.4.7). Catalysed by hydroxymethylpyrimidine kinase / phosphomethylpyrimidine kinase / thiamine-phosphate diphosphorylase: MICPUCDRAFT_52893.
  4-Amino-5-hydroxymethyl-2-methylpyrimidine diphosphate + 2-(2-Carboxy-4-methylthiazol-5-yl)ethyl phosphate => Thiamin monophosphate. 4-Amino-5-hydroxymethyl-2-methylpyrimidine diphosphate + 2-(2-Carboxy-4-methylthiazol-5-yl)ethyl phosphate <=> Thiamin monophosphate + Diphosphate + CO2 (R10712, EC 2.5.1.3). Catalysed by hydroxymethylpyrimidine kinase / phosphomethylpyrimidine kinase / thiamine-phosphate diphosphorylase: MICPUCDRAFT_52893.
  4-Hydroxybenzoate + all-trans-Polyprenyl diphosphate => 4-Hydroxy-3-polyprenylbenzoate. all-trans-Polyprenyl diphosphate + 4-Hydroxybenzoate <=> 4-Hydroxy-3-polyprenylbenzoate + Diphosphate (R05000, EC 2.5.1.39). Catalysed by 4-hydroxybenzoate polyprenyltransferase: JGI:MicpuC2_40479 (MICPUCDRAFT_40479).
  2-Methoxy-6-all-trans-polyprenyl-1,4-benzoquinol => 5-Methoxy-2-methyl-3-(all-trans-polyprenyl)benzene-1,4-diol. S-Adenosyl-L-methionine + 2-Methoxy-6-all-trans-polyprenyl-1,4-benzoquinol <=> S-Adenosyl-L-homocysteine + 5-Methoxy-2-methyl-3-(all-trans-polyprenyl)benzene-1,4-diol (R09737, EC 2.1.1.201). Catalysed by 2-methoxy-6-polyprenyl-1,4-benzoquinol methylase: COQ5 (MICPUCDRAFT_70668).
  Cob(II)yrinate a,c diamide => Adenosyl cobyrinate a,c diamide. 2 ATP + 2 Cob(II)yrinate a,c diamide + [Reduced NADPH---hemoprotein reductase] <=> 2 Triphosphate + 2 Adenosyl cobyrinate a,c diamide + [Oxidized NADPH---hemoprotein reductase] (R12184, EC 2.5.1.17). Catalysed by cob(I)alamin adenosyltransferase: MICPUCDRAFT_22951.
  4-Hydroxy-3-polyprenylbenzoate => 3,4-Dihydroxy-5-polyprenylbenzoate. 4-Hydroxy-3-polyprenylbenzoate + 2 Reduced [2Fe-2S] ferredoxin + Oxygen + 2 H+ <=> 3,4-Dihydroxy-5-polyprenylbenzoate + 2 Oxidized [2Fe-2S] ferredoxin + H2O (R08770, EC 1.14.15.45). Catalysed by 4-hydroxy-3-polyprenylbenzoate 5-hydroxylase / 2-methoxy-6-polyprenylphenol 4-hydroxylase: JGI:MicpuC2_50495 (MICPUCDRAFT_50495).
  3-Methoxy-4-hydroxy-5-polyprenylbenzoate => 2-Polyprenyl-6-methoxyphenol. 3-Methoxy-4-hydroxy-5-polyprenylbenzoate <=> 2-Polyprenyl-6-methoxyphenol + CO2 (R08772, EC 4.1.1.130). Catalysed by 4-hydroxy-3-methoxy-5-polyprenylbenzoate decarboxylase: MICPUCDRAFT_45887.
  UDP-glucose => UDP-glucuronate. UDP-glucose + H2O + 2 NAD+ <=> UDP-glucuronate + 2 NADH + 2 H+ (R00286, EC 1.1.1.22). Catalysed by UDPglucose 6-dehydrogenase: MICPUCDRAFT_35067.
  D-Glucuronate => L-Gulonate. L-Gulonate + NADP+ <=> D-Glucuronate + NADPH + H+ (R01481, EC 1.1.1.2). Catalysed by alcohol dehydrogenase (NADP+): MICPUCDRAFT_16552, MICPUCDRAFT_38282, MICPUCDRAFT_44192, MICPUCDRAFT_47400, MICPUCDRAFT_49705.
  2-Oxo-3-hydroxy-4-phosphobutanoate <=> O-Phospho-4-hydroxy-L-threonine. O-Phospho-4-hydroxy-L-threonine + 2-Oxoglutarate <=> 2-Oxo-3-hydroxy-4-phosphobutanoate + L-Glutamate (R05085, EC 2.6.1.52). Catalysed by phosphoserine aminotransferase: JGI:MicpuC2_24522 (MICPUCDRAFT_24522), JGI:MicpuC2_35651 (MICPUCDRAFT_35651).
  Pyridoxine phosphate => Pyridoxal phosphate. Pyridoxine phosphate + Oxygen <=> Hydrogen peroxide + Pyridoxal phosphate (R00278, EC 1.4.3.5). Catalysed by pyridoxamine 5'-phosphate oxidase: MICPUCDRAFT_7738.
  (R)-4'-Phosphopantothenoyl-L-cysteine => Pantetheine 4'-phosphate. (R)-4'-Phosphopantothenoyl-L-cysteine <=> Pantetheine 4'-phosphate + CO2 (R03269, EC 4.1.1.36). Catalysed by phosphopantothenoylcysteine decarboxylase: MICPUCDRAFT_39185.
  Pantetheine 4'-phosphate => Dephospho-CoA. ATP + Pantetheine 4'-phosphate <=> Diphosphate + Dephospho-CoA (R03035, EC 2.7.7.3). Catalysed by pantetheine-phosphate adenylyltransferase: MICPUCDRAFT_11674.
  Thiamine => Thiamin diphosphate. ATP + Thiamine <=> AMP + Thiamin diphosphate (R00619, EC 2.7.6.2). Catalysed by thiamine pyrophosphokinase: MICPUCDRAFT_6378.
  L-Glutamine => Carbamoyl phosphate. 2 ATP + L-Glutamine + HCO3- + H2O <=> 2 ADP + Orthophosphate + L-Glutamate + Carbamoyl phosphate (R00575, EC 6.3.5.5). Catalysed by carbamoyl-phosphate synthase large subunit: MICPUCDRAFT_16722; carbamoyl-phosphate synthase small subunit: MICPUCDRAFT_46001.
  Carbamoyl phosphate => N-Carbamoyl-L-aspartate. Carbamoyl phosphate + L-Aspartate <=> Orthophosphate + N-Carbamoyl-L-aspartate (R01397, EC 2.1.3.2). Catalysed by aspartate carbamoyltransferase catalytic subunit: MICPUCDRAFT_19938.
  (S)-Dihydroorotate => Orotate. (S)-Dihydroorotate + Quinone <=> Orotate + Hydroquinone (R01868, EC 1.3.5.2). Catalysed by dihydroorotate dehydrogenase: MICPUCDRAFT_44893.
  Orotate + 5-Phospho-alpha-D-ribose 1-diphosphate => Orotidine 5'-phosphate. Orotidine 5'-phosphate + Diphosphate <=> Orotate + 5-Phospho-alpha-D-ribose 1-diphosphate (R01870, EC 2.4.2.10). Catalysed by uridine monophosphate synthetase: MICPUCDRAFT_21243.
  Orotidine 5'-phosphate => UMP. Orotidine 5'-phosphate <=> UMP + CO2 (R00965, EC 4.1.1.23). Catalysed by uridine monophosphate synthetase: MICPUCDRAFT_21243.
  D-4'-Phosphopantothenate => (R)-4'-Phosphopantothenoyl-L-cysteine. ATP + D-4'-Phosphopantothenate + L-Cysteine <=> AMP + Diphosphate + (R)-4'-Phosphopantothenoyl-L-cysteine (R04230, EC 6.3.2.51). Catalysed by phosphopantothenate---cysteine ligase (ATP): MICPUCDRAFT_5184.
  3-Aminopropanal => beta-Alanine. 3-Aminopropanal + NAD+ + H2O <=> beta-Alanine + NADH + H+ (R00904, EC 1.2.1.3). Catalysed by aldehyde dehydrogenase (NAD+): MICPUCDRAFT_21368, MICPUCDRAFT_55745.
  8-Amino-7-(carboxyamino)nonanoate => Dethiobiotin. 8-Amino-7-(carboxyamino)nonanoate + ATP <=> Dethiobiotin + ADP + Orthophosphate (R12934, EC 6.3.3.3). Catalysed by bifunctional dethiobiotin synthetase / spermidine---8-amino-7-oxononanoate transaminase: MICPUCDRAFT_34980.
  D-Ribose 5-phosphate + D-Glyceraldehyde 3-phosphate + L-Glutamine => Pyridoxal phosphate. D-Ribose 5-phosphate + D-Glyceraldehyde 3-phosphate + L-Glutamine <=> Pyridoxal phosphate + L-Glutamate + 3 H2O + Orthophosphate (R10089, EC 4.3.3.6). Catalysed by pyridoxal 5'-phosphate synthase pdxS subunit: MICPUCDRAFT_24622; pyridoxal 5'-phosphate synthase pdxT subunit: MICPUCDRAFT_23003.
  Chorismate => 4-Amino-4-deoxychorismate. Chorismate + L-Glutamine <=> 4-Amino-4-deoxychorismate + L-Glutamate (R01716, EC 2.6.1.85). Catalysed by para-aminobenzoate synthetase: MICPUCDRAFT_23429.
  4-Amino-4-deoxychorismate => 4-Aminobenzoate. 4-Amino-4-deoxychorismate <=> 4-Aminobenzoate + Pyruvate (R05553, EC 4.1.3.38). Catalysed by 4-amino-4-deoxychorismate lyase: MICPUCDRAFT_65271.
  Heme => Heme O. Heme + H2O + trans,trans-Farnesyl diphosphate <=> Heme O + Diphosphate (R07411, EC 2.5.1.141). Catalysed by heme o synthase: MICPUCDRAFT_34718.
  Heme O => Heme A. Heme O + H2O + 2 Acceptor <=> Heme A + 2 Reduced acceptor (R07412, EC 1.17.99.9). Catalysed by heme a synthase: MICPUCDRAFT_3013.
  GTP => 7,8-Dihydroneopterin 3'-triphosphate. GTP + H2O <=> 7,8-Dihydroneopterin 3'-triphosphate + Formate (R00424, EC 3.5.4.16). Catalysed by GTP cyclohydrolase IA: MICPUCDRAFT_59794.
  4-Methyl-5-(2-phosphooxyethyl)thiazole + 4-Amino-5-hydroxymethyl-2-methylpyrimidine diphosphate => Thiamin monophosphate. 4-Amino-5-hydroxymethyl-2-methylpyrimidine diphosphate + 4-Methyl-5-(2-phosphooxyethyl)thiazole <=> Diphosphate + Thiamin monophosphate (R03223, EC 2.5.1.3). Catalysed by hydroxymethylpyrimidine kinase / phosphomethylpyrimidine kinase / thiamine-phosphate diphosphorylase: MICPUCDRAFT_52893.
  NAD+ => NADP+. ATP + NAD+ <=> ADP + NADP+ (R00104, EC 2.7.1.23). Catalysed by NAD+ kinase: MICPUCDRAFT_15655, MICPUCDRAFT_60995, MICPUCDRAFT_70978.
  Dihydrofolate <=> Folate. Dihydrofolate + NAD+ <=> Folate + NADH + H+ (R02235, EC 1.5.1.3). Catalysed by dihydrofolate reductase / thymidylate synthase: DHFR-TS.
  Folate => Tetrahydrofolate. Tetrahydrofolate + 2 NAD+ <=> Folate + 2 NADH + 2 H+ (R00937, EC 1.5.1.3). Catalysed by dihydrofolate reductase / thymidylate synthase: DHFR-TS.
  Tetrahydrofolate <=> THF-L-glutamate. ATP + Tetrahydrofolate + L-Glutamate <=> ADP + Orthophosphate + THF-L-glutamate (R00942, EC 6.3.2.17). Catalysed by folylpolyglutamate synthase: MICPUCDRAFT_25571.
  Folate => Tetrahydrofolate. Tetrahydrofolate + 2 NADP+ <=> Folate + 2 NADPH + 2 H+ (R00940, EC 1.5.1.3). Catalysed by dihydrofolate reductase / thymidylate synthase: DHFR-TS.
  Dihydrofolate <=> Folate. Dihydrofolate + NADP+ <=> Folate + NADPH + H+ (R02236, EC 1.5.1.3). Catalysed by dihydrofolate reductase / thymidylate synthase: DHFR-TS.
  UDP-glucuronate <=> UDP-D-galacturonate (R01385, EC 5.1.3.6). Catalysed by UDP-glucuronate 4-epimerase: MICPUCDRAFT_45692.
  Thiamine => 5-(2-Hydroxyethyl)-4-methylthiazole + 4-Amino-5-hydroxymethyl-2-methylpyrimidine. Thiamine + H2O <=> 4-Amino-5-hydroxymethyl-2-methylpyrimidine + 5-(2-Hydroxyethyl)-4-methylthiazole + H+ (R02133, EC 3.5.99.2). Catalysed by thiaminase (transcriptional activator TenA): JGI:MicpuC2_52894 (MICPUCDRAFT_52894).
  4-Amino-5-hydroxymethyl-2-methylpyrimidine => 4-Amino-2-methyl-5-(phosphooxymethyl)pyrimidine. ATP + 4-Amino-5-hydroxymethyl-2-methylpyrimidine <=> ADP + 4-Amino-2-methyl-5-(phosphooxymethyl)pyrimidine (R03471, EC 2.7.1.49). Catalysed by hydroxymethylpyrimidine kinase / phosphomethylpyrimidine kinase / thiamine-phosphate diphosphorylase: MICPUCDRAFT_52893.
  Enzyme N6-(dihydrolipoyl)lysine <=> Enzyme N6-(lipoyl)lysine. Enzyme N6-(dihydrolipoyl)lysine + NAD+ <=> Enzyme N6-(lipoyl)lysine + NADH + H+ (R07618, EC 1.8.1.4). Catalysed by dihydrolipoyl dehydrogenase: DLDH-GCSL (MICPUCDRAFT_28757), DLDH2-GCSL2 (MICPUCDRAFT_34732).
  Pyridoxal <=> Pyridoxal phosphate. ATP + Pyridoxal <=> ADP + Pyridoxal phosphate (R00174, EC 2.7.1.35). Catalysed by pyridoxine kinase: MICPUCDRAFT_44424.
  L-Methionine => S-Adenosyl-L-methionine. Orthophosphate + Diphosphate + S-Adenosyl-L-methionine <=> ATP + L-Methionine + H2O (R00177, EC 2.5.1.6). Catalysed by S-adenosylmethionine synthetase: MICPUCDRAFT_49687.
  Nicotinate => Nicotinate D-ribonucleotide. Nicotinate D-ribonucleotide + Diphosphate + ADP + Orthophosphate <=> Nicotinate + 5-Phospho-alpha-D-ribose 1-diphosphate + ATP + H2O + H+ (R01724, EC 6.3.4.21). Catalysed by nicotinate phosphoribosyltransferase: MICPUCDRAFT_31999.
  Cob(I)alamin => Cobamide coenzyme. ATP + Cob(I)alamin <=> Triphosphate + Cobamide coenzyme (R01492, EC 2.5.1.17). Catalysed by cob(I)alamin adenosyltransferase: MICPUCDRAFT_22951.
  Pyridoxine <=> Pyridoxine phosphate. ATP + Pyridoxine <=> ADP + Pyridoxine phosphate (R01909, EC 2.7.1.35). Catalysed by pyridoxine kinase: MICPUCDRAFT_44424.
  3-(4-Hydroxyphenyl)pyruvate => Homogentisate. 3-(4-Hydroxyphenyl)pyruvate + Oxygen <=> Homogentisate + CO2 (R02521, EC 1.13.11.27). Catalysed by 4-hydroxyphenylpyruvate dioxygenase: JGI:MicpuC2_12391 (MICPUCDRAFT_12391).
  L-Cysteine => [Enzyme]-S-sulfanylcysteine. [Enzyme]-cysteine + L-Cysteine <=> [Enzyme]-S-sulfanylcysteine + L-Alanine (R07460, EC 2.8.1.7). Catalysed by cysteine desulfurase: MICPUCDRAFT_15684, MICPUCDRAFT_21333.
  THF-polyglutamate <=> THF-polyglutamate. ATP + THF-polyglutamate(n) + L-Glutamate <=> ADP + Orthophosphate + THF-polyglutamate(n+1) (R04241, EC 6.3.2.17). Catalysed by folylpolyglutamate synthase: MICPUCDRAFT_25571.

Modules complete in this genome
  Tocopherol/tocotorienol biosynthesis, homogentisate + phytyl/geranylgeranyl-PP => tocopherol/tocotorienol (M00112)
  Pyrimidine ribonucleotide biosynthesis, UMP => UDP/UTP,CDP/CTP (M00052)
  C1-unit interconversion, prokaryotes (M00140)
  Glutathione biosynthesis, glutamate => glutathione (M00118)
  Heme biosynthesis, plants and bacteria, glutamate => heme (M00121)
  Biotin biosynthesis, pimeloyl-ACP/CoA => biotin (M00123)
  Lipoic acid biosynthesis, plants and bacteria, octanoyl-ACP => dihydrolipoyl-E2/H (M00881)
  Lipoic acid biosynthesis, eukaryotes, octanoyl-ACP => dihydrolipoyl-H (M00882)
  Pyridoxal phosphate biosynthesis, R5P + glyceraldehyde-3P + glutamine => pyridoxal-P (M00916)
